Pathway: O-Antigen repeat unit biosynthesis - Clostridium botulinum H04402 065
KEGG pathway cbj00542
Organism: Clostridium botulinum H04402 065 (Prokaryotes > Bacteria > Clostridia > Clostridium)
Genes are placed on KEGG's reference pathway by orthology. The organism may not use every step.
Class: Metabolism > Glycan biosynthesis and metabolism

Genes:
H04402_00138: undecaprenyl-phosphate N-acetylglucosaminyl 1-phosphate transferase [K02851; EC 2.7.8.33, 2.7.8.35]
